Pathway: Biosynthesis of amino acids - Spirosoma endbachense
KEGG pathway senf01230
Organism: Spirosoma endbachense (Prokaryotes > Bacteria > Bacteroidota > Spirosoma)
Derived from the reference map by orthology, which does not show that the pathway is active here.
Class: Pathway map

## Valine/isoleucine biosynthesis, pyruvate => valine / 2-oxobutanoate => isoleucine (module M00019, complete in this genome)
1) Pyruvate => (S)-2-Acetolactate. (S)-2-Acetolactate + CO2 <=> 2 Pyruvate (R00226, EC 2.2.1.6). Catalysed by acetolactate synthase I/II/III large subunit: ilvB (GJR95_11365); acetolactate synthase I/III small subunit: ilvN (GJR95_11370).
2) (S)-2-Acetolactate <=> 3-Hydroxy-3-methyl-2-oxobutanoic acid (R05071, EC 1.1.1.86). Catalysed by ketol-acid reductoisomerase: ilvC (GJR95_11375).
3) 3-Hydroxy-3-methyl-2-oxobutanoic acid => (R)-2,3-Dihydroxy-3-methylbutanoate. (R)-2,3-Dihydroxy-3-methylbutanoate + NADP+ <=> 3-Hydroxy-3-methyl-2-oxobutanoic acid + NADPH + H+ (R04440, EC 1.1.1.86). Catalysed by ketol-acid reductoisomerase: ilvC.
- Alternative to steps 2-3: (S)-2-Acetolactate => (R)-2,3-Dihydroxy-3-methylbutanoate. (R)-2,3-Dihydroxy-3-methylbutanoate + NADP+ <=> (S)-2-Acetolactate + NADPH + H+ (R04439, EC 1.1.1.86). Catalysed by ketol-acid reductoisomerase: ilvC.
4) (R)-2,3-Dihydroxy-3-methylbutanoate => 3-Methyl-2-oxobutanoic acid. (R)-2,3-Dihydroxy-3-methylbutanoate <=> 3-Methyl-2-oxobutanoic acid + H2O (R04441, EC 4.2.1.9). Catalysed by dihydroxy-acid dehydratase: ilvD (GJR95_11360).
5) 3-Methyl-2-oxobutanoic acid <=> L-Valine. L-Valine + 2-Oxoglutarate <=> 3-Methyl-2-oxobutanoic acid + L-Glutamate (R01214, EC 2.6.1.42). Catalysed by branched-chain amino acid aminotransferase: GJR95_03300, GJR95_30540, GJR95_34695.
6) New starting compound: 2-Oxobutanoate => (S)-2-Aceto-2-hydroxybutanoate. Pyruvate + 2-Oxobutanoate <=> (S)-2-Aceto-2-hydroxybutanoate + CO2 (R08648, EC 2.2.1.6). Catalysed by acetolactate synthase I/II/III large subunit: ilvB; acetolactate synthase I/III small subunit: ilvN.
7) (S)-2-Aceto-2-hydroxybutanoate <=> (R)-3-Hydroxy-3-methyl-2-oxopentanoate (R05069, EC 1.1.1.86). Catalysed by ketol-acid reductoisomerase: ilvC.
8) (R)-3-Hydroxy-3-methyl-2-oxopentanoate => (R)-2,3-Dihydroxy-3-methylpentanoate. (R)-2,3-Dihydroxy-3-methylpentanoate + NADP+ <=> (R)-3-Hydroxy-3-methyl-2-oxopentanoate + NADPH + H+ (R05068, EC 1.1.1.86). Catalysed by ketol-acid reductoisomerase: ilvC.
9) (R)-2,3-Dihydroxy-3-methylpentanoate => (S)-3-Methyl-2-oxopentanoic acid. (R)-2,3-Dihydroxy-3-methylpentanoate <=> (S)-3-Methyl-2-oxopentanoic acid + H2O (R05070, EC 4.2.1.9). Catalysed by dihydroxy-acid dehydratase: ilvD.
10) (S)-3-Methyl-2-oxopentanoic acid <=> L-Isoleucine. L-Isoleucine + 2-Oxoglutarate <=> (S)-3-Methyl-2-oxopentanoic acid + L-Glutamate (R02199, EC 2.6.1.42). Catalysed by branched-chain amino acid aminotransferase: GJR95_03300, GJR95_30540, GJR95_34695.

## Lysine biosynthesis, DAP aminotransferase pathway, aspartate => lysine (module M00527, complete in this genome)
1) L-Aspartate => 4-Phospho-L-aspartate. ATP + L-Aspartate <=> ADP + 4-Phospho-L-aspartate (R00480, EC 2.7.2.4). Catalysed by aspartate kinase: GJR95_28490, GJR95_30505; bifunctional aspartokinase / homoserine dehydrogenase 1: thrA (GJR95_05985).
2) 4-Phospho-L-aspartate => L-Aspartate 4-semialdehyde. L-Aspartate 4-semialdehyde + Orthophosphate + NADP+ <=> 4-Phospho-L-aspartate + NADPH + H+ (R02291, EC 1.2.1.11). Catalysed by aspartate-semialdehyde dehydrogenase: GJR95_27435.
3) L-Aspartate 4-semialdehyde => (2S,4S)-4-Hydroxy-2,3,4,5-tetrahydrodipicolinate. L-Aspartate 4-semialdehyde + Pyruvate <=> (2S,4S)-4-Hydroxy-2,3,4,5-tetrahydrodipicolinate + H2O (R10147, EC 4.3.3.7). Catalysed by 4-hydroxy-tetrahydrodipicolinate synthase: GJR95_35355, GJR95_35415, GJR95_40440.
4) (2S,4S)-4-Hydroxy-2,3,4,5-tetrahydrodipicolinate => 2,3,4,5-Tetrahydrodipicolinate. 2,3,4,5-Tetrahydrodipicolinate + NAD+ + H2O <=> (2S,4S)-4-Hydroxy-2,3,4,5-tetrahydrodipicolinate + NADH + H+ (R04198, EC 1.17.1.8). Catalysed by 4-hydroxy-tetrahydrodipicolinate reductase: dapB (GJR95_33020). Alternatively: 2,3,4,5-Tetrahydrodipicolinate + NADP+ + H2O <=> (2S,4S)-4-Hydroxy-2,3,4,5-tetrahydrodipicolinate + NADPH + H+ (R04199, EC 1.17.1.8). Catalysed by 4-hydroxy-tetrahydrodipicolinate reductase: dapB.
5) 2,3,4,5-Tetrahydrodipicolinate => LL-2,6-Diaminoheptanedioate. LL-2,6-Diaminoheptanedioate + 2-Oxoglutarate <=> 2,3,4,5-Tetrahydrodipicolinate + L-Glutamate + H2O (R07613, EC 2.6.1.83). Catalysed by LL-diaminopimelate aminotransferase: GJR95_05050.
6) LL-2,6-Diaminoheptanedioate <=> meso-2,6-Diaminoheptanedioate (R02735, EC 5.1.1.7). Catalysed by diaminopimelate epimerase: GJR95_18230.
7) meso-2,6-Diaminoheptanedioate => L-Lysine. meso-2,6-Diaminoheptanedioate <=> L-Lysine + CO2 (R00451, EC 4.1.1.20). Catalysed by diaminopimelate decarboxylase: lysA (GJR95_20640).

## Histidine biosynthesis, PRPP => histidine (module M00026, complete in this genome)
1) 5-Phospho-alpha-D-ribose 1-diphosphate => 1-(5-Phospho-D-ribosyl)-ATP. 1-(5-Phospho-D-ribosyl)-ATP + Diphosphate <=> ATP + 5-Phospho-alpha-D-ribose 1-diphosphate (R01071, EC 2.4.2.17). Catalysed by ATP phosphoribosyltransferase: GJR95_08135.
2) 1-(5-Phospho-D-ribosyl)-ATP => Phosphoribosyl-AMP. 1-(5-Phospho-D-ribosyl)-ATP + H2O <=> Phosphoribosyl-AMP + Diphosphate (R04035, EC 3.6.1.31). Catalysed by phosphoribosyl-AMP cyclohydrolase / phosphoribosyl-ATP pyrophosphohydrolase: GJR95_10625.
3) Phosphoribosyl-AMP => 5-(5-Phospho-D-ribosylaminoformimino)-1-(5-phosphoribosyl)-imidazole-4-carboxamide. Phosphoribosyl-AMP + H2O <=> 5-(5-Phospho-D-ribosylaminoformimino)-1-(5-phosphoribosyl)-imidazole-4-carboxamide (R04037, EC 3.5.4.19). Catalysed by phosphoribosyl-AMP cyclohydrolase / phosphoribosyl-ATP pyrophosphohydrolase: GJR95_10625.
4) 5-(5-Phospho-D-ribosylaminoformimino)-1-(5-phosphoribosyl)-imidazole-4-carboxamide <=> N-(5'-Phospho-D-1'-ribulosylformimino)-5-amino-1-(5''-phospho-D-ribosyl)-4-imidazolecarboxamide (R04640, EC 5.3.1.16). Catalysed by phosphoribosylformimino-5-aminoimidazole carboxamide ribotide isomerase: hisA (GJR95_30045).
5) N-(5'-Phospho-D-1'-ribulosylformimino)-5-amino-1-(5''-phospho-D-ribosyl)-4-imidazolecarboxamide => D-erythro-1-(Imidazol-4-yl)glycerol 3-phosphate. N-(5'-Phospho-D-1'-ribulosylformimino)-5-amino-1-(5''-phospho-D-ribosyl)-4-imidazolecarboxamide + L-Glutamine <=> D-erythro-1-(Imidazol-4-yl)glycerol 3-phosphate + 1-(5'-Phosphoribosyl)-5-amino-4-imidazolecarboxamide + L-Glutamate (R04558, EC 4.3.2.10). Catalysed by imidazole glycerol-phosphate synthase subunit HisF: hisF (GJR95_09640), hisF (GJR95_30030); imidazole glycerol-phosphate synthase subunit HisH: hisH (GJR95_09645), hisH (GJR95_30050).
6) D-erythro-1-(Imidazol-4-yl)glycerol 3-phosphate => 3-(Imidazol-4-yl)-2-oxopropyl phosphate. D-erythro-1-(Imidazol-4-yl)glycerol 3-phosphate <=> 3-(Imidazol-4-yl)-2-oxopropyl phosphate + H2O (R03457, EC 4.2.1.19). Catalysed by imidazoleglycerol-phosphate dehydratase / histidinol-phosphatase: hisB (GJR95_19605).
7) 3-(Imidazol-4-yl)-2-oxopropyl phosphate => L-Histidinol phosphate. L-Histidinol phosphate + 2-Oxoglutarate <=> 3-(Imidazol-4-yl)-2-oxopropyl phosphate + L-Glutamate (R03243, EC 2.6.1.9). Catalysed by histidinol-phosphate aminotransferase: GJR95_04225, hisC (GJR95_08160), GJR95_19390.
8) L-Histidinol phosphate => L-Histidinol. L-Histidinol phosphate + H2O <=> L-Histidinol + Orthophosphate (R03013, EC 3.1.3.15). Catalysed by imidazoleglycerol-phosphate dehydratase / histidinol-phosphatase: hisB.
9) L-Histidinol => L-Histidinal. L-Histidinol + NAD+ <=> L-Histidinal + NADH + H+ (R03012, EC 1.1.1.23). Catalysed by histidinol dehydrogenase: hisD (GJR95_08140).
10) L-Histidinal => L-Histidine. L-Histidinal + H2O + NAD+ <=> L-Histidine + NADH + H+ (R01163, EC 1.1.1.23). Catalysed by histidinol dehydrogenase: hisD.

## Tryptophan biosynthesis, chorismate => tryptophan (module M00023, complete in this genome)
1) Chorismate => Anthranilate. Chorismate + Ammonia <=> Anthranilate + Pyruvate + H2O (R00985, EC 4.1.3.27). Catalysed by anthranilate synthase component I: GJR95_10575; anthranilate synthase component II: GJR95_00475, GJR95_10580. Alternatively: Chorismate + L-Glutamine <=> Anthranilate + Pyruvate + L-Glutamate (R00986, EC 4.1.3.27). Catalysed by anthranilate synthase component I: GJR95_10575; anthranilate synthase component II: GJR95_00475, GJR95_10580.
2) Anthranilate => N-(5-Phospho-D-ribosyl)anthranilate. N-(5-Phospho-D-ribosyl)anthranilate + Diphosphate <=> Anthranilate + 5-Phospho-alpha-D-ribose 1-diphosphate (R01073, EC 2.4.2.18). Catalysed by anthranilate phosphoribosyltransferase: trpD (GJR95_10590).
3) N-(5-Phospho-D-ribosyl)anthranilate <=> 1-(2-Carboxyphenylamino)-1-deoxy-D-ribulose 5-phosphate (R03509, EC 5.3.1.24). Catalysed by phosphoribosylanthranilate isomerase: GJR95_07335, GJR95_10600, GJR95_33665.
4) 1-(2-Carboxyphenylamino)-1-deoxy-D-ribulose 5-phosphate => Indoleglycerol phosphate. 1-(2-Carboxyphenylamino)-1-deoxy-D-ribulose 5-phosphate <=> Indoleglycerol phosphate + CO2 + H2O (R03508, EC 4.1.1.48). Catalysed by indole-3-glycerol phosphate synthase: trpC (GJR95_10595), GJR95_18075.
5) Indoleglycerol phosphate => L-Tryptophan. L-Serine + Indoleglycerol phosphate <=> L-Tryptophan + D-Glyceraldehyde 3-phosphate + H2O (R02722, EC 4.2.1.20). Catalysed by tryptophan synthase alpha chain: GJR95_10620; tryptophan synthase beta chain: trpB (GJR95_10615); tryptophan synthase beta chain: GJR95_31610.

## Glycolysis, core module involving three-carbon compounds (module M00002, complete in this genome)
1) Glycerone phosphate <=> D-Glyceraldehyde 3-phosphate. D-Glyceraldehyde 3-phosphate <=> Glycerone phosphate (R01015, EC 5.3.1.1). Catalysed by triosephosphate isomerase (TIM): GJR95_26280.
2) D-Glyceraldehyde 3-phosphate <=> 3-Phospho-D-glyceroyl phosphate. D-Glyceraldehyde 3-phosphate + Orthophosphate + NAD+ <=> 3-Phospho-D-glyceroyl phosphate + NADH + H+ (R01061, EC 1.2.1.12). Catalysed by glyceraldehyde 3-phosphate dehydrogenase (phosphorylating): gap (GJR95_02115), GJR95_12665.
3) 3-Phospho-D-glyceroyl phosphate <=> 3-Phospho-D-glycerate. ATP + 3-Phospho-D-glycerate <=> ADP + 3-Phospho-D-glyceroyl phosphate (R01512, EC 2.7.2.3). Catalysed by phosphoglycerate kinase: pgk (GJR95_15015).
4) 3-Phospho-D-glycerate <=> 2-Phospho-D-glycerate. 2-Phospho-D-glycerate <=> 3-Phospho-D-glycerate (R01518, EC 5.4.2.11, 5.4.2.12). Catalysed by 2,3-bisphosphoglycerate-dependent phosphoglycerate mutase: GJR95_12670; 2,3-bisphosphoglycerate-independent phosphoglycerate mutase: GJR95_22420.
5) 2-Phospho-D-glycerate <=> Phosphoenolpyruvate. 2-Phospho-D-glycerate <=> Phosphoenolpyruvate + H2O (R00658, EC 4.2.1.11). Catalysed by enolase 1/2/3: GJR95_22435.
6) Phosphoenolpyruvate => Pyruvate. ATP + Pyruvate <=> ADP + Phosphoenolpyruvate (R00200, EC 2.7.1.40). Catalysed by pyruvate kinase: pyk (GJR95_33860).

## Threonine biosynthesis, aspartate => homoserine => threonine (module M00018, complete in this genome)
1) L-Aspartate => 4-Phospho-L-aspartate. Reaction R00480 (GJR95_28490, GJR95_30505, thrA), as in step 1 of module M00527.
2) 4-Phospho-L-aspartate => L-Aspartate 4-semialdehyde. Reaction R02291 (GJR95_27435), as in step 2 of module M00527.
3) L-Aspartate 4-semialdehyde => L-Homoserine. L-Homoserine + NAD+ <=> L-Aspartate 4-semialdehyde + NADH + H+ (R01773, EC 1.1.1.3). Catalysed by bifunctional aspartokinase / homoserine dehydrogenase 1: thrA. Alternatively: L-Homoserine + NADP+ <=> L-Aspartate 4-semialdehyde + NADPH + H+ (R01775, EC 1.1.1.3). Catalysed by bifunctional aspartokinase / homoserine dehydrogenase 1: thrA.
4) L-Homoserine => O-Phospho-L-homoserine. ATP + L-Homoserine <=> ADP + O-Phospho-L-homoserine (R01771, EC 2.7.1.39). Catalysed by homoserine kinase: GJR95_09220.
5) O-Phospho-L-homoserine => L-Threonine. O-Phospho-L-homoserine + H2O <=> L-Threonine + Orthophosphate (R01466, EC 4.2.3.1). Catalysed by threonine synthase: thrC (GJR95_10830), GJR95_17715.

## Ornithine biosynthesis, glutamate => ornithine (module M00028, complete in this genome)
1) L-Glutamate => N-Acetyl-L-glutamate. Acetyl-CoA + L-Glutamate <=> CoA + N-Acetyl-L-glutamate (R00259, EC 2.3.1.1). Catalysed by amino-acid N-acetyltransferase: GJR95_06120.
2) N-Acetyl-L-glutamate => N-Acetyl-L-glutamate 5-phosphate. ATP + N-Acetyl-L-glutamate <=> ADP + N-Acetyl-L-glutamate 5-phosphate (R02649, EC 2.7.2.8). Catalysed by acetylglutamate kinase: argB (GJR95_32905).
3) N-Acetyl-L-glutamate 5-phosphate => N-Acetyl-L-glutamate 5-semialdehyde. N-Acetyl-L-glutamate 5-semialdehyde + Orthophosphate + NADP+ <=> N-Acetyl-L-glutamate 5-phosphate + NADPH + H+ (R03443, EC 1.2.1.38). Catalysed by N-acetyl-gamma-glutamyl-phosphate reductase: GJR95_13820.
4) N-Acetyl-L-glutamate 5-semialdehyde => N-Acetylornithine. N-Acetylornithine + 2-Oxoglutarate <=> N-Acetyl-L-glutamate 5-semialdehyde + L-Glutamate (R02283, EC 2.6.1.11). Catalysed by acetylornithine/N-succinyldiaminopimelate aminotransferase: GJR95_32925.
5) N-Acetylornithine => L-Ornithine. N-Acetylornithine + H2O <=> Acetate + L-Ornithine (R00669, EC 3.5.1.16). Catalysed by acetylornithine deacetylase: GJR95_13295.

## Pentose phosphate pathway, non-oxidative phase, fructose-6P => ribose-5P (module M00007, complete in this genome)
1) D-Fructose 6-phosphate + D-Glyceraldehyde 3-phosphate <=> D-Erythrose 4-phosphate + D-Xylulose 5-phosphate (R01067, EC 2.2.1.1). Catalysed by transketolase: GJR95_02470, GJR95_02475, GJR95_07300, GJR95_07305, tkt (GJR95_33855), GJR95_35210, GJR95_35215, GJR95_40390, GJR95_40405.
2) D-Erythrose 4-phosphate + D-Fructose 6-phosphate <=> Sedoheptulose 7-phosphate + D-Glyceraldehyde 3-phosphate. Sedoheptulose 7-phosphate + D-Glyceraldehyde 3-phosphate <=> D-Erythrose 4-phosphate + D-Fructose 6-phosphate (R08575, EC 2.2.1.2). Catalysed by transaldolase: fsa (GJR95_20390).
3) Sedoheptulose 7-phosphate + D-Glyceraldehyde 3-phosphate <=> D-Ribose 5-phosphate + D-Xylulose 5-phosphate (R01641, EC 2.2.1.1). Catalysed by transketolase: GJR95_02470, GJR95_02475, GJR95_07300, GJR95_07305, tkt, GJR95_35210, GJR95_35215, GJR95_40390, GJR95_40405.
4) D-Xylulose 5-phosphate <=> D-Ribulose 5-phosphate. D-Ribulose 5-phosphate <=> D-Xylulose 5-phosphate (R01529, EC 5.1.3.1). Catalysed by ribulose-phosphate 3-epimerase: GJR95_40425.
5) D-Ribulose 5-phosphate <=> D-Ribose 5-phosphate. D-Ribose 5-phosphate <=> D-Ribulose 5-phosphate (R01056, EC 5.3.1.6). Catalysed by ribose 5-phosphate isomerase B: rpiB (GJR95_06960), rpiB (GJR95_08250).

## Isoleucine biosynthesis, pyruvate => 2-oxobutanoate (module M00535, complete in this genome)
1) Pyruvate => (R)-2-Methylmalate. Acetyl-CoA + Pyruvate + H2O <=> (R)-2-Methylmalate + CoA (R07399, EC 2.3.3.21). Catalysed by (R)-citramalate synthase: GJR95_11410.
2) (R)-2-Methylmalate => 2-Methylmaleate. (R)-2-Methylmalate <=> 2-Methylmaleate + H2O (R03896, EC 4.2.1.35). Catalysed by 3-isopropylmalate/(R)-2-methylmalate dehydratase large subunit: leuC (GJR95_11400); 3-isopropylmalate/(R)-2-methylmalate dehydratase small subunit: leuD (GJR95_11405).
3) 2-Methylmaleate => D-erythro-3-Methylmalate. 2-Methylmaleate + H2O <=> D-erythro-3-Methylmalate (R03898, EC 4.2.1.35). Catalysed by 3-isopropylmalate/(R)-2-methylmalate dehydratase large subunit: leuC; 3-isopropylmalate/(R)-2-methylmalate dehydratase small subunit: leuD.
4) D-erythro-3-Methylmalate => 2-Oxobutanoate. 2-Oxobutanoate + CO2 + NADH + H+ <=> D-erythro-3-Methylmalate + NAD+ (R00994, EC 1.1.1.85). Catalysed by 3-isopropylmalate dehydrogenase: leuB (GJR95_11415), leuB (GJR95_18310).

## Citrate cycle, first carbon oxidation, oxaloacetate => 2-oxoglutarate (module M00010, complete in this genome)
1) Oxaloacetate + Acetyl-CoA => Citrate. Citrate + CoA <=> Acetyl-CoA + H2O + Oxaloacetate (R00351, EC 2.3.3.1, 2.3.3.5). Catalysed by citrate synthase: GJR95_09045; 2-methylcitrate synthase: prpC (GJR95_36145).
2) Citrate => Isocitrate. Citrate <=> cis-Aconitate + H2O (R01325, EC 4.2.1.3). Catalysed by aconitate hydratase: GJR95_03710. Then: Isocitrate <=> cis-Aconitate + H2O (R01900, EC 4.2.1.3). Catalysed by aconitate hydratase: GJR95_03710. Alternatively: Citrate <=> Isocitrate (R01324, EC 4.2.1.3). Catalysed by aconitate hydratase: GJR95_03710.
3) Isocitrate => 2-Oxoglutarate. Isocitrate + NADP+ <=> Oxalosuccinate + NADPH + H+ (R01899, EC 1.1.1.42). Catalysed by isocitrate dehydrogenase: GJR95_09495. Then: Oxalosuccinate <=> 2-Oxoglutarate + CO2 (R00268, EC 1.1.1.42). Catalysed by isocitrate dehydrogenase: GJR95_09495. Alternatively: Isocitrate + NADP+ <=> 2-Oxoglutarate + CO2 + NADPH + H+ (R00267, EC 1.1.1.42). Catalysed by isocitrate dehydrogenase: GJR95_09495.

## Proline biosynthesis, glutamate => proline (module M00015, complete in this genome)
1) L-Glutamate => L-Glutamyl 5-phosphate. ATP + L-Glutamate <=> ADP + L-Glutamyl 5-phosphate (R00239, EC 2.7.2.11). Catalysed by glutamate 5-kinase: proB (GJR95_13200).
2) L-Glutamyl 5-phosphate => L-Glutamate 5-semialdehyde. L-Glutamate 5-semialdehyde + Orthophosphate + NADP+ <=> L-Glutamyl 5-phosphate + NADPH + H+ (R03313, EC 1.2.1.41). Catalysed by glutamate-5-semialdehyde dehydrogenase: GJR95_13205.
3) L-Glutamate 5-semialdehyde => (S)-1-Pyrroline-5-carboxylate. L-Glutamate 5-semialdehyde <=> (S)-1-Pyrroline-5-carboxylate + H2O (R03314). Non-enzymatic.
4) (S)-1-Pyrroline-5-carboxylate => L-Proline. L-Proline + NADP+ <=> (S)-1-Pyrroline-5-carboxylate + NADPH + H+ (R01251, EC 1.5.1.2). Catalysed by pyrroline-5-carboxylate reductase: GJR95_25265.

## Cysteine biosynthesis, serine => cysteine (module M00021, complete in this genome)
1) L-Serine => O-Acetyl-L-serine. L-Serine + Acetyl-CoA <=> O-Acetyl-L-serine + CoA (R00586, EC 2.3.1.30). Catalysed by serine O-acetyltransferase: GJR95_06980.
2) O-Acetyl-L-serine + Hydrogen sulfide => L-Cysteine. O-Acetyl-L-serine + Hydrogen sulfide <=> L-Cysteine + Acetate (R00897, EC 2.5.1.47). Catalysed by cysteine synthase: GJR95_04845, cysK (GJR95_06985), GJR95_14065.

## Cysteine biosynthesis, homocysteine + serine => cysteine (module M00338, complete in this genome)
1) L-Serine + L-Homocysteine => L-Cystathionine. L-Serine + L-Homocysteine <=> L-Cystathionine + H2O (R01290, EC 4.2.1.22). Catalysed by cystathionine beta-synthase: GJR95_04690.
2) L-Cystathionine => L-Cysteine. L-Cystathionine + H2O <=> L-Cysteine + Ammonia + 2-Oxobutanoate (R01001, EC 4.4.1.1). Catalysed by cystathionine gamma-lyase: GJR95_30480.

## Lysine biosynthesis, succinyl-DAP pathway, aspartate => lysine (module M00016, partly present)
1) L-Aspartate => 4-Phospho-L-aspartate. Reaction R00480 (GJR95_28490, GJR95_30505, thrA), as in step 1 of module M00527.
2) 4-Phospho-L-aspartate => L-Aspartate 4-semialdehyde. Reaction R02291 (GJR95_27435), as in step 2 of module M00527.
3) L-Aspartate 4-semialdehyde => (2S,4S)-4-Hydroxy-2,3,4,5-tetrahydrodipicolinate. Reaction R10147 (GJR95_35355, GJR95_35415, GJR95_40440), as in step 3 of module M00527.
4) (2S,4S)-4-Hydroxy-2,3,4,5-tetrahydrodipicolinate => 2,3,4,5-Tetrahydrodipicolinate. Reaction R04198 (dapB), as in step 4 of module M00527. Alternatively: Reaction R04199 (dapB), as in step 4 of module M00527.
5) 2,3,4,5-Tetrahydrodipicolinate => N-Succinyl-2-L-amino-6-oxoheptanedioate. Succinyl-CoA + 2,3,4,5-Tetrahydrodipicolinate + H2O <=> CoA + N-Succinyl-2-L-amino-6-oxoheptanedioate (R04365, EC 2.3.1.117). Catalysed by 2,3,4,5-tetrahydropyridine-2,6-dicarboxylate N-succinyltransferase: GJR95_02120.
6) N-Succinyl-2-L-amino-6-oxoheptanedioate => N-Succinyl-LL-2,6-diaminoheptanedioate. N-Succinyl-LL-2,6-diaminoheptanedioate + 2-Oxoglutarate <=> N-Succinyl-2-L-amino-6-oxoheptanedioate + L-Glutamate (R04475, EC 2.6.1.17). Catalysed by acetylornithine/N-succinyldiaminopimelate aminotransferase: GJR95_32925.
7) N-Succinyl-LL-2,6-diaminoheptanedioate => LL-2,6-Diaminoheptanedioate. Reaction R02734. No gene is listed for this step.
8) LL-2,6-Diaminoheptanedioate => meso-2,6-Diaminoheptanedioate. Reaction R02735 (GJR95_18230), as in step 6 of module M00527.
9) meso-2,6-Diaminoheptanedioate => L-Lysine. Reaction R00451 (lysA), as in step 7 of module M00527.

## Methionine biosynthesis, aspartate => homoserine => methionine (module M00017, partly present)
1) L-Aspartate => 4-Phospho-L-aspartate. Reaction R00480 (GJR95_28490, GJR95_30505, thrA), as in step 1 of module M00527.
2) 4-Phospho-L-aspartate => L-Aspartate 4-semialdehyde. Reaction R02291 (GJR95_27435), as in step 2 of module M00527.
3) L-Aspartate 4-semialdehyde => L-Homoserine. Reaction R01773 (thrA), as in step 3 of module M00018. Alternatively: Reaction R01775 (thrA), as in step 3 of module M00018.
4) L-Homoserine => O-Succinyl-L-homoserine. Succinyl-CoA + L-Homoserine <=> CoA + O-Succinyl-L-homoserine (R01777, EC 2.3.1.46). Catalysed by homoserine O-acetyltransferase/O-succinyltransferase: metX (GJR95_21000), GJR95_24805.
5) O-Succinyl-L-homoserine => L-Cystathionine. O-Succinyl-L-homoserine + L-Cysteine <=> L-Cystathionine + Succinate (R03260, EC 2.5.1.48). Catalysed by cystathionine gamma-synthase: GJR95_00965, GJR95_01140.
6) From the product of step 3: L-Homoserine => O-Phospho-L-homoserine. Reaction R01771 (GJR95_09220), as in step 4 of module M00018.
7) O-Phospho-L-homoserine => L-Cystathionine. Reaction R13363. No gene is listed for this step.
8) L-Cystathionine => L-Homocysteine. Reaction R01286. No gene is listed for this step.
9) L-Homocysteine => L-Methionine. 5-Methyltetrahydrofolate + L-Homocysteine <=> Tetrahydrofolate + L-Methionine (R00946, EC 2.1.1.13). Catalysed by 5-methyltetrahydrofolate--homocysteine methyltransferase: metH (GJR95_15530). Alternatively: 5-Methyltetrahydropteroyltri-L-glutamate + L-Homocysteine <=> Tetrahydropteroyltri-L-glutamate + L-Methionine (R04405, EC 2.1.1.14). Catalysed by 5-methyltetrahydropteroyltriglutamate--homocysteine methyltransferase: GJR95_22390, metE (GJR95_39510).

## Arginine biosynthesis, glutamate => acetylcitrulline => arginine (module M00845, partly present)
1) L-Glutamate => N-Acetyl-L-glutamate. Reaction R00259 (GJR95_06120), as in step 1 of module M00028.
2) N-Acetyl-L-glutamate => N-Acetyl-L-glutamate 5-phosphate. Reaction R02649 (argB), as in step 2 of module M00028.
3) N-Acetyl-L-glutamate 5-phosphate => N-Acetyl-L-glutamate 5-semialdehyde. Reaction R03443 (GJR95_13820), as in step 3 of module M00028.
4) N-Acetyl-L-glutamate 5-semialdehyde => N-Acetylornithine. Reaction R02283 (GJR95_32925), as in step 4 of module M00028.
5) N-Acetylornithine + Carbamoyl phosphate => N-Acetyl-L-citrulline. Reaction R07245. No gene is listed for this step.
6) N-Acetyl-L-citrulline => L-Citrulline. N-Acetyl-L-citrulline + H2O <=> Acetate + L-Citrulline (R09107, EC 3.5.1.16). Catalysed by acetylornithine deacetylase: GJR95_13295.
7) L-Citrulline + L-Aspartate => N-(L-Arginino)succinate. ATP + L-Citrulline + L-Aspartate <=> AMP + Diphosphate + N-(L-Arginino)succinate (R01954, EC 6.3.4.5). Catalysed by argininosuccinate synthase: GJR95_13830.
8) N-(L-Arginino)succinate => L-Arginine + Fumarate. N-(L-Arginino)succinate <=> Fumarate + L-Arginine (R01086, EC 4.3.2.1). Catalysed by argininosuccinate lyase: argH (GJR95_33640).

## Shikimate pathway, phosphoenolpyruvate + erythrose-4P => chorismate (module M00022, partly present)
1) Phosphoenolpyruvate + D-Erythrose 4-phosphate => 2-Dehydro-3-deoxy-D-arabino-heptonate 7-phosphate. Reaction R01826. No gene is listed for this step.
2) 2-Dehydro-3-deoxy-D-arabino-heptonate 7-phosphate => 3-Dehydroquinate. 2-Dehydro-3-deoxy-D-arabino-heptonate 7-phosphate <=> 3-Dehydroquinate + Orthophosphate (R03083, EC 4.2.3.4). Catalysed by 3-dehydroquinate synthase: aroB (GJR95_19435), GJR95_29155.
3) 3-Dehydroquinate => 3-Dehydroshikimate. 3-Dehydroquinate <=> 3-Dehydroshikimate + H2O (R03084, EC 4.2.1.10). Catalysed by 3-dehydroquinate dehydratase II: aroQ (GJR95_40820).
4) 3-Dehydroshikimate => Shikimate. Reaction R02413. No gene is listed for this step.
5) Shikimate => Shikimate 3-phosphate. ATP + Shikimate <=> ADP + Shikimate 3-phosphate (R02412, EC 2.7.1.71). Catalysed by shikimate kinase: GJR95_40695.
6) Shikimate 3-phosphate => 5-O-(1-Carboxyvinyl)-3-phosphoshikimate. Phosphoenolpyruvate + Shikimate 3-phosphate <=> Orthophosphate + 5-O-(1-Carboxyvinyl)-3-phosphoshikimate (R03460, EC 2.5.1.19). Catalysed by 3-phosphoshikimate 1-carboxyvinyltransferase: GJR95_20595.
7) 5-O-(1-Carboxyvinyl)-3-phosphoshikimate => Chorismate. 5-O-(1-Carboxyvinyl)-3-phosphoshikimate <=> Chorismate + Orthophosphate (R01714, EC 4.2.3.5). Catalysed by chorismate synthase: aroC (GJR95_26925).

## Phenylalanine biosynthesis, chorismate => phenylpyruvate => phenylalanine (module M00024, partly present)
1) Chorismate <=> Prephenate (R01715, EC 5.4.99.5). Catalysed by chorismate mutase: GJR95_26330; chorismate mutase / prephenate dehydratase: pheA (GJR95_34650).
2) Prephenate => Phenylpyruvate. Prephenate <=> Phenylpyruvate + H2O + CO2 (R01373, EC 4.2.1.51). Catalysed by chorismate mutase / prephenate dehydratase: pheA.
3) Phenylpyruvate => L-Phenylalanine. L-Phenylalanine + 2-Oxoglutarate <=> Phenylpyruvate + L-Glutamate (R00694, EC 2.6.1.1, 2.6.1.9). Catalysed by aspartate aminotransferase: GJR95_38385; histidinol-phosphate aminotransferase: GJR95_04225, hisC, GJR95_19390.

## Tyrosine biosynthesis, chorismate => HPP => tyrosine (module M00025, partly present)
1) Chorismate => Prephenate. Reaction R01715 (GJR95_26330, pheA), as in step 1 of module M00024.
2) Prephenate => 3-(4-Hydroxyphenyl)pyruvate. Prephenate + NAD+ <=> 3-(4-Hydroxyphenyl)pyruvate + CO2 + NADH + H+ (R01728, EC 1.3.1.12). Catalysed by prephenate dehydrogenase: GJR95_05060.
3) 3-(4-Hydroxyphenyl)pyruvate => L-Tyrosine. L-Tyrosine + 2-Oxoglutarate <=> 3-(4-Hydroxyphenyl)pyruvate + L-Glutamate (R00734, EC 2.6.1.1, 2.6.1.9). Catalysed by aspartate aminotransferase: GJR95_38385; histidinol-phosphate aminotransferase: GJR95_04225, hisC, GJR95_19390.

## Formaldehyde assimilation, ribulose monophosphate pathway (module M00345, partly present)
1) D-Ribulose 5-phosphate + Formaldehyde <=> D-arabino-Hex-3-ulose 6-phosphate (R05338, EC 4.1.2.43). Catalysed by 3-hexulose-6-phosphate synthase: GJR95_28840.
2) D-arabino-Hex-3-ulose 6-phosphate <=> D-Fructose 6-phosphate. Reaction R05339. No gene is listed for this step.
3) D-Fructose 6-phosphate <=> D-Fructose 1,6-bisphosphate. ATP + D-Fructose 6-phosphate <=> ADP + D-Fructose 1,6-bisphosphate (R00756, EC 2.7.1.11). Catalysed by 6-phosphofructokinase 1: pfkA (GJR95_15085).
4) D-Fructose 1,6-bisphosphate <=> D-Glyceraldehyde 3-phosphate. D-Fructose 1,6-bisphosphate <=> Glycerone phosphate + D-Glyceraldehyde 3-phosphate (R01068, EC 4.1.2.13). Catalysed by fructose-bisphosphate aldolase, class II: fbaA (GJR95_34455).

## Serine biosynthesis, glycerate-3P => serine (module M00020, partly present)
1) 3-Phospho-D-glycerate <=> 3-Phosphonooxypyruvate. 3-Phospho-D-glycerate + NAD+ <=> 3-Phosphonooxypyruvate + NADH + H+ (R01513, EC 1.1.1.95). Catalysed by D-3-phosphoglycerate dehydrogenase / 2-oxoglutarate reductase: serA (GJR95_12110), GJR95_14805, GJR95_23810.
2) 3-Phosphonooxypyruvate <=> O-Phospho-L-serine. O-Phospho-L-serine + 2-Oxoglutarate <=> 3-Phosphonooxypyruvate + L-Glutamate (R04173, EC 2.6.1.52). Catalysed by phosphoserine aminotransferase: GJR95_12115, GJR95_40815.
3) O-Phospho-L-serine => L-Serine. Reaction R00582. No gene is listed for this step.

## Further reactions
- L-Threonine => 2-Oxobutanoate. L-Threonine <=> 2-Oxobutanoate + Ammonia (R00996, EC 4.3.1.19). Catalysed by threonine dehydratase: ilvA (GJR95_11380).
- L-Methionine => S-Adenosyl-L-methionine. Orthophosphate + Diphosphate + S-Adenosyl-L-methionine <=> ATP + L-Methionine + H2O (R00177, EC 2.5.1.6). Catalysed by S-adenosylmethionine synthetase: GJR95_15850.
- S-Adenosyl-L-homocysteine => S-Ribosyl-L-homocysteine. S-Adenosyl-L-homocysteine + H2O <=> S-Ribosyl-L-homocysteine + Adenine (R00194, EC 3.2.2.9). Catalysed by adenosylhomocysteine nucleosidase: GJR95_20980.
- L-Arogenate => L-Phenylalanine. L-Arogenate <=> L-Phenylalanine + H2O + CO2 (R00691, EC 4.2.1.51). Catalysed by chorismate mutase / prephenate dehydratase: pheA.
- D-Ribose 5-phosphate => 5-Phospho-alpha-D-ribose 1-diphosphate. ATP + D-Ribose 5-phosphate <=> AMP + 5-Phospho-alpha-D-ribose 1-diphosphate (R01049, EC 2.7.6.1). Catalysed by ribose-phosphate pyrophosphokinase: prs (GJR95_22870).
- Pyruvate => Oxaloacetate. ATP + Pyruvate + HCO3- <=> ADP + Orthophosphate + Oxaloacetate (R00344, EC 6.4.1.1). Catalysed by pyruvate carboxylase: GJR95_20700.
- 3-Methyl-2-oxobutanoic acid => alpha-Isopropylmalate. alpha-Isopropylmalate + CoA <=> Acetyl-CoA + 3-Methyl-2-oxobutanoic acid + H2O (R01213, EC 2.3.3.13). Catalysed by 2-isopropylmalate synthase: GJR95_11420.
- alpha-Isopropylmalate => (2R,3S)-3-Isopropylmalate. (2R,3S)-3-Isopropylmalate <=> alpha-Isopropylmalate (R10170, EC 4.2.1.33). Catalysed by 3-isopropylmalate/(R)-2-methylmalate dehydratase large subunit: leuC; 3-isopropylmalate/(R)-2-methylmalate dehydratase small subunit: leuD.
- (2R,3S)-3-Isopropylmalate => 4-Methyl-2-oxopentanoate. (2R,3S)-3-Isopropylmalate + NAD+ <=> 4-Methyl-2-oxopentanoate + CO2 + NADH + H+ (R10052, EC 1.1.1.85). Catalysed by 3-isopropylmalate dehydrogenase: leuB.
- L-Aspartate <=> Oxaloacetate. L-Aspartate + 2-Oxoglutarate <=> Oxaloacetate + L-Glutamate (R00355, EC 2.6.1.1). Catalysed by aspartate aminotransferase: GJR95_38385.
- L-Aspartate => L-Asparagine. ATP + L-Aspartate + L-Glutamine + H2O <=> AMP + Diphosphate + L-Asparagine + L-Glutamate (R00578, EC 6.3.5.4). Catalysed by asparagine synthase (glutamine-hydrolysing): GJR95_07500, GJR95_19000.
- L-Glutamate => L-Glutamine. ATP + L-Glutamate + Ammonia <=> ADP + Orthophosphate + L-Glutamine (R00253, EC 6.3.1.2). Catalysed by glutamine synthetase: GJR95_19715, GJR95_30945, GJR95_30970.
- L-Glutamine => L-Glutamate. 2 L-Glutamate + NADP+ <=> L-Glutamine + 2-Oxoglutarate + NADPH + H+ (R00114, EC 1.4.1.13). Catalysed by glutamate synthase (NADPH) large chain: gltB (GJR95_40655); glutamate synthase (NADPH) small chain: gltD (GJR95_40650).
- L-Threonine <=> Glycine. L-Threonine <=> Glycine + Acetaldehyde (R00751, EC 4.1.2.48). Catalysed by threonine aldolase: GJR95_17745.
- Glycine <=> L-Serine. 5,10-Methylenetetrahydrofolate + Glycine + H2O <=> Tetrahydrofolate + L-Serine (R00945, EC 2.1.2.1). Catalysed by glycine hydroxymethyltransferase: GJR95_38355.
- L-Serine => Pyruvate. L-Serine <=> Pyruvate + Ammonia (R00220, EC 4.3.1.17, 4.3.1.19). Catalysed by L-serine dehydratase: GJR95_15725; threonine dehydratase: ilvA.
- 2-Oxoglutarate <=> L-Glutamate. L-Alanine + 2-Oxoglutarate <=> Pyruvate + L-Glutamate (R00258, EC 2.6.1.2). Catalysed by alanine-synthesizing transaminase: GJR95_06955.
- (S)-1-Pyrroline-5-carboxylate => L-Proline. L-Proline + NAD+ <=> (S)-1-Pyrroline-5-carboxylate + NADH + H+ (R01248, EC 1.5.1.2). Catalysed by pyrroline-5-carboxylate reductase: GJR95_25265.
- O-Phospho-L-serine => L-Cysteine. O-Phospho-L-serine + Hydrogen sulfide <=> L-Cysteine + Orthophosphate (R07274, EC 2.5.1.47). Catalysed by cysteine synthase: GJR95_04845, cysK, GJR95_14065.
- L-Phenylalanine => L-Tyrosine. Tetrahydrobiopterin + L-Phenylalanine + Oxygen <=> Dihydrobiopterin + L-Tyrosine + H2O (R01795, EC 1.14.16.1). Catalysed by phenylalanine-4-hydroxylase: phhA (GJR95_08995).
- O-Acetyl-L-serine => S-Sulfo-L-cysteine. O-Acetyl-L-serine + Thiosulfate <=> S-Sulfo-L-cysteine + Acetate (R03132, EC 2.5.1.144). Catalysed by S-sulfo-L-cysteine synthase (O-acetyl-L-serine-dependent): cysM (GJR95_25900).
- L-Histidinol => L-Histidine. L-Histidinol + 2 NAD+ + H2O <=> L-Histidine + 2 NADH + 2 H+ (R01158, EC 1.1.1.23). Catalysed by histidinol dehydrogenase: hisD.
- L-Leucine <=> 4-Methyl-2-oxopentanoate. L-Leucine + 2-Oxoglutarate <=> 4-Methyl-2-oxopentanoate + L-Glutamate (R01090, EC 2.6.1.42). Catalysed by branched-chain amino acid aminotransferase: GJR95_03300, GJR95_30540, GJR95_34695.

## Modules complete in this genome
- Lysine biosynthesis, DAP aminotransferase pathway, aspartate => lysine (M00527)
- Valine/isoleucine biosynthesis, pyruvate => valine / 2-oxobutanoate => isoleucine (M00019)
- Cysteine biosynthesis, serine => cysteine (M00021)
- Tryptophan biosynthesis, chorismate => tryptophan (M00023)
- Histidine biosynthesis, PRPP => histidine (M00026)
- Ornithine biosynthesis, glutamate => ornithine (M00028)
- Cysteine biosynthesis, homocysteine + serine => cysteine (M00338)
- Citrate cycle, first carbon oxidation, oxaloacetate => 2-oxoglutarate (M00010)
- Glycolysis, core module involving three-carbon compounds (M00002)
- PRPP biosynthesis, ribose-5P => PRPP (M00005)
- Pentose phosphate pathway, non-oxidative phase, fructose-6P => ribose-5P (M00007)
- Proline biosynthesis, glutamate => proline (M00015)
- Threonine biosynthesis, aspartate => homoserine => threonine (M00018)
- Isoleucine biosynthesis, pyruvate => 2-oxobutanoate (M00535)
- Isoleucine biosynthesis, threonine => 2-oxobutanoate => isoleucine (M00570)
- Leucine biosynthesis, 2-oxoisovalerate => 2-oxoisocaproate (M00432)
